# Benzoate degradation - Enterobacter sp. DSM 30060
KEGG pathway ens00362
Organism: Enterobacter sp. DSM 30060 (Prokaryotes > Bacteria > Enterobacteria > Enterobacter)
Genes are placed on KEGG's reference pathway by orthology. The organism may not use every step.
Class: Metabolism > Xenobiotics biodegradation and metabolism

## Reactions
* Cyclohexane-1-carboxylate => trans-4-Hydroxycyclohexanecarboxylate. Cyclohexane-1-carboxylate + 2 Reduced ferredoxin + Oxygen + 2 H+ <=> trans-4-Hydroxycyclohexanecarboxylate + 2 Oxidized ferredoxin + H2O (R13327, EC 1.14.15.40). Catalysed by 3-phenylpropionate/trans-cinnamate dioxygenase ferredoxin reductase component: HWQ15_04050; ferredoxin, 2Fe-2S: fdx (HWQ15_02105).
* 2-Hydroxymuconate <=> gamma-Oxalocrotonate (R03966, EC 5.3.2.6). Catalysed by 4-oxalocrotonate tautomerase: pptA (HWQ15_19980).
* 3-Oxoadipyl-CoA => Succinyl-CoA + Acetyl-CoA. Succinyl-CoA + Acetyl-CoA <=> CoA + 3-Oxoadipyl-CoA (R00829, EC 2.3.1.16). Catalysed by acetyl-CoA acyltransferase: fadI (HWQ15_01140), fadA (HWQ15_07125).
* 3-Hydroxypimeloyl-CoA => 3-Oxopimeloyl-CoA. 3-Hydroxypimeloyl-CoA + NAD+ <=> 3-Oxopimeloyl-CoA + NADH + H+ (R05305, EC 1.1.1.35). Catalysed by 3-hydroxyacyl-CoA dehydrogenase / enoyl-CoA hydratase / 3-hydroxybutyryl-CoA epimerase: fadJ (HWQ15_01135); 3-hydroxyacyl-CoA dehydrogenase / enoyl-CoA hydratase / 3-hydroxybutyryl-CoA epimerase / enoyl-CoA isomerase: fadB (HWQ15_07120).
* 3-Oxopimeloyl-CoA => Glutaryl-CoA. 3-Oxopimeloyl-CoA + CoA <=> Glutaryl-CoA + Acetyl-CoA (R05586, EC 2.3.1.16). Catalysed by acetyl-CoA acyltransferase: fadI, fadA.
* Crotonoyl-CoA => (S)-3-Hydroxybutanoyl-CoA. (S)-3-Hydroxybutanoyl-CoA <=> Crotonoyl-CoA + H2O (R03026, EC 4.2.1.17). Catalysed by enoyl-CoA hydratase: HWQ15_18955; 3-hydroxyacyl-CoA dehydrogenase / enoyl-CoA hydratase / 3-hydroxybutyryl-CoA epimerase: fadJ; 3-hydroxyacyl-CoA dehydrogenase / enoyl-CoA hydratase / 3-hydroxybutyryl-CoA epimerase / enoyl-CoA isomerase: fadB.
* (S)-3-Hydroxybutanoyl-CoA => Acetoacetyl-CoA. (S)-3-Hydroxybutanoyl-CoA + NADP+ <=> Acetoacetyl-CoA + NADPH + H+ (R01976, EC 1.1.1.157). Catalysed by 3-hydroxybutyryl-CoA dehydrogenase: paaC (HWQ15_18965).
* Acetoacetyl-CoA => Acetyl-CoA. 2 Acetyl-CoA <=> CoA + Acetoacetyl-CoA (R00238, EC 2.3.1.16, 2.3.1.9). Catalysed by acetyl-CoA C-acetyltransferase: HWQ15_03655; acetyl-CoA acyltransferase: fadI, fadA.
